One subsystem of AGORA2 Escherichia coli P0298942 4, a genome-scale metabolic model of Escherichia coli P0298942 4, version 2.01: 1147 reactions (part 2 of 6).

- Adenosylcobalamin [extracellular space] <=> Adenosylcobalamin [periplasm]. Adenosylcobalamin diffusion extracellular to periplasm, no gene assigned.
- Adenosylcobalamin [periplasm] + ATP [cytosol] + H2O [cytosol] => Adenosylcobalamin [cytosol] + ADP [cytosol] + H+ [cytosol] + phosphate [cytosol]. Adenosylcobalamin transport via ABC system, periplasmatic, no gene assigned.
- Adenosylcobalamin [cytosol] => Adenosylcobalamin [periplasm]. Release of B12 by SIMPle Diffusion, periplasmatic, no gene assigned.
- 2-Oxoglutarate [extracellular space] <=> 2-Oxoglutarate [periplasm]. 2-Oxoglutarate diffusion extracellular to periplasm, no gene assigned.
- 2-Oxoglutarate [periplasm] + H+ [periplasm] <=> 2-Oxoglutarate [cytosol] + H+ [cytosol]. 2-oxoglutarate reversible transport via symport, periplasmatic, no gene assigned.
- L-alanyl-L-aspartate [extracellular space] <=> L-alanyl-L-aspartate [periplasm]. L-alanyl-L-aspartate diffusion extracellular to periplasm, no gene assigned.
- L-alanyl-L-aspartate [periplasm] + ATP [cytosol] + H2O [cytosol] => ADP [cytosol] + L-alanyl-L-aspartate [cytosol] + H+ [cytosol] + phosphate [cytosol]. L-alanyl-L-aspartate transport via ABC system, periplasmatic, no gene assigned.
- L-alanyl-L-glutamine [extracellular space] <=> L-alanyl-L-glutamine [periplasm]. L-alanyl-L-glutamine diffusion extracellular to periplasm, no gene assigned.
- L-alanyl-L-glutamine [periplasm] + ATP [cytosol] + H2O [cytosol] => ADP [cytosol] + L-alanyl-L-glutamine [cytosol] + H+ [cytosol] + phosphate [cytosol]. L-alanyl-L-glutamine transport via ABC system, periplasmatic, no gene assigned.
- L-alanyl-L-glutamate [extracellular space] <=> L-alanyl-L-glutamate [periplasm]. L-alanyl-L-glutamate diffusion extracellular to periplasm, no gene assigned.
- L-alanyl-L-glutamate [periplasm] + ATP [cytosol] + H2O [cytosol] => ADP [cytosol] + L-alanyl-L-glutamate [cytosol] + H+ [cytosol] + phosphate [cytosol]. L-alanyl-L-glutamate transport via ABC system, periplasmatic, no gene assigned.
- L-alanylglycine [extracellular space] <=> L-alanylglycine [periplasm]. L-alanylglycine diffusion extracellular to periplasm, no gene assigned.
- L-alanylglycine [periplasm] + ATP [cytosol] + H2O [cytosol] => ADP [cytosol] + L-alanylglycine [cytosol] + H+ [cytosol] + phosphate [cytosol]. L-alanylglycine transport via ABC system, periplasmatic, no gene assigned.
- L-alanyl-L-histidine [extracellular space] <=> L-alanyl-L-histidine [periplasm]. L-alanyl-L-histidine diffusion extracellular to periplasm, no gene assigned.
- L-alanyl-L-histidine [periplasm] + ATP [cytosol] + H2O [cytosol] => ADP [cytosol] + L-alanyl-L-histidine [cytosol] + H+ [cytosol] + phosphate [cytosol]. L-alanyl-L-histidine transport via ABC system, periplasmatic, no gene assigned.
- L-alanyl-L-leucine [extracellular space] <=> L-alanyl-L-leucine [periplasm]. L-alanyl-L-leucine diffusion extracellular to periplasm, no gene assigned.
- L-alanyl-L-leucine [periplasm] + ATP [cytosol] + H2O [cytosol] => ADP [cytosol] + L-alanyl-L-leucine [cytosol] + H+ [cytosol] + phosphate [cytosol]. L-alanyl-L-leucine transport via ABC system, periplasmatic, no gene assigned.
- L-alanyl-L-threonine [extracellular space] <=> L-alanyl-L-threonine [periplasm]. L-alanyl-L-threonine diffusion extracellular to periplasm, no gene assigned.
- L-alanyl-L-threonine [periplasm] + ATP [cytosol] + H2O [cytosol] => ADP [cytosol] + L-alanyl-L-threonine [cytosol] + H+ [cytosol] + phosphate [cytosol]. L-alanyl-L-threonine transport via ABC system, periplasmatic, no gene assigned.
- D-alanine [extracellular space] <=> D-alanine [periplasm]. D-alanine diffusion extracellular to periplasm, no gene assigned.
- D-alanine [periplasm] + H+ [periplasm] <=> D-alanine [cytosol] + H+ [cytosol]. D-Alanine Transport via Proton Symport, periplasmatic, no gene assigned.
- L-alanine [extracellular space] <=> L-alanine [periplasm]. L-alanine diffusion extracellular to periplasm, no gene assigned.
- L-alanine [periplasm] <=> L-alanine [cytosol]. Transport of Alanine via Pat4, periplasmatic, no gene assigned.
- L-alanine [periplasm] + H+ [periplasm] => L-alanine [cytosol] + H+ [cytosol]. L-alanine transport in via proton symport, periplasmatic, no gene assigned.
- Allantoin [extracellular space] <=> Allantoin [periplasm]. Allantoin diffusion extracellular to periplasm, no gene assigned.
- Allantoin [periplasm] + H+ [periplasm] <=> Allantoin [cytosol] + H+ [cytosol]. Allatoin transport in via proton symport, periplasmatic, no gene assigned.
- 4-Hydroxyalprazolam Glucuronide [extracellular space] <=> 4-Hydroxyalprazolam Glucuronide [periplasm]. 4-Hydroxyalprazolam Glucuronide diffusion extracellular to periplasm, no gene assigned.
- 4-Hydroxyalprazolam Glucuronide [periplasm] + H+ [periplasm] => 4-Hydroxyalprazolam Glucuronide [cytosol] + H+ [cytosol]. Glucuronate transport in via proton symport 4-Hydroxyalprazolam Glucuronide, periplasmatic, no gene assigned.
- 4-Hydroxyalprazolam [cytosol] => 4-Hydroxyalprazolam [periplasm]. beta-glucuronidase reaction product export 4-Hydroxyalprazolam, periplasmatic, no gene assigned.
- 4-Hydroxyalprazolam [extracellular space] <=> 4-Hydroxyalprazolam [periplasm]. 4-Hydroxyalprazolam diffusion extracellular to periplasm, no gene assigned.
- Alpha-Hydroxyalprazolam Glucuronide [extracellular space] <=> Alpha-Hydroxyalprazolam Glucuronide [periplasm]. Alpha-Hydroxyalprazolam Glucuronide diffusion extracellular to periplasm, no gene assigned.
- Alpha-Hydroxyalprazolam Glucuronide [periplasm] + H+ [periplasm] => Alpha-Hydroxyalprazolam Glucuronide [cytosol] + H+ [cytosol]. Glucuronate transport in via proton symport Alpha-Hydroxyalprazolam Glucuronide, periplasmatic, no gene assigned.
- Alpha-Hydroxyalprazolam [cytosol] => Alpha-Hydroxyalprazolam [periplasm]. beta-glucuronidase reaction product export Alpha-Hydroxyalprazolam, periplasmatic, no gene assigned.
- Alpha-Hydroxyalprazolam [extracellular space] <=> Alpha-Hydroxyalprazolam [periplasm]. Alpha-Hydroxyalprazolam diffusion extracellular to periplasm, no gene assigned.
- Desmethylalfentanil Glucuronide (AM14 Glucuronide) [extracellular space] <=> Desmethylalfentanil Glucuronide (AM14 Glucuronide) [periplasm]. Desmethylalfentanil Glucuronide (AM14 Glucuronide) diffusion extracellular to periplasm, no gene assigned.
- Desmethylalfentanil Glucuronide (AM14 Glucuronide) [periplasm] + H+ [periplasm] => Desmethylalfentanil Glucuronide (AM14 Glucuronide) [cytosol] + H+ [cytosol]. Glucuronate transport in via proton symport Desmethylalfentanil Glucuronide (AM14 Glucuronide), periplasmatic, no gene assigned.
- Desmethylalfentanil (AM14) [cytosol] => Desmethylalfentanil (AM14) [periplasm]. beta-glucuronidase reaction product export Desmethylalfentanil (AM14), periplasmatic, no gene assigned.
- Desmethylalfentanil (AM14) [extracellular space] <=> Desmethylalfentanil (AM14) [periplasm]. Desmethylalfentanil (AM14) diffusion extracellular to periplasm, no gene assigned.
- AM1c (cyclosporine) [cytosol] => AM1c (cyclosporine) [periplasm]. beta-glucuronidase reaction product export AM1c (cyclosporine), periplasmatic, no gene assigned.
- AM1c (cyclosporine) [extracellular space] <=> AM1c (cyclosporine) [periplasm]. AM1c (cyclosporine) diffusion extracellular to periplasm, no gene assigned.
- AM1c-glucuronide (cyclosporine) [extracellular space] <=> AM1c-glucuronide (cyclosporine) [periplasm]. AM1c-glucuronide (cyclosporine) diffusion extracellular to periplasm, no gene assigned.
- AM1c-glucuronide (cyclosporine) [periplasm] + H+ [periplasm] => AM1c-glucuronide (cyclosporine) [cytosol] + H+ [cytosol]. Glucuronate transport in via proton symport AM1c-glucuronide (cyclosporine), periplasmatic, no gene assigned.
- N-(4-Hydroxyphenyl)Propanamide Glucuronide (AM5 Glucuronide) [extracellular space] <=> N-(4-Hydroxyphenyl)Propanamide Glucuronide (AM5 Glucuronide) [periplasm]. N-(4-Hydroxyphenyl)Propanamide Glucuronide (AM5 Glucuronide) diffusion extracellular to periplasm, no gene assigned.
- N-(4-Hydroxyphenyl)Propanamide Glucuronide (AM5 Glucuronide) [periplasm] + H+ [periplasm] => N-(4-Hydroxyphenyl)Propanamide Glucuronide (AM5 Glucuronide) [cytosol] + H+ [cytosol]. Glucuronate transport in via proton symport N-(4-Hydroxyphenyl)Propanamide Glucuronide (AM5 Glucuronide), periplasmatic, no gene assigned.
- N-(4-Hydroxyphenyl)Propanamide (AM5) [cytosol] => N-(4-Hydroxyphenyl)Propanamide (AM5) [periplasm]. beta-glucuronidase reaction product export N-(4-Hydroxyphenyl)Propanamide (AM5), periplasmatic, no gene assigned.
- N-(4-Hydroxyphenyl)Propanamide (AM5) [extracellular space] <=> N-(4-Hydroxyphenyl)Propanamide (AM5) [periplasm]. N-(4-Hydroxyphenyl)Propanamide (AM5) diffusion extracellular to periplasm, no gene assigned.
- Desmethylnoralfentanil Glucuronide (AM6 Glucuronide) [extracellular space] <=> Desmethylnoralfentanil Glucuronide (AM6 Glucuronide) [periplasm]. Desmethylnoralfentanil Glucuronide (AM6 Glucuronide) diffusion extracellular to periplasm, no gene assigned.
- Desmethylnoralfentanil Glucuronide (AM6 Glucuronide) [periplasm] + H+ [periplasm] => Desmethylnoralfentanil Glucuronide (AM6 Glucuronide) [cytosol] + H+ [cytosol]. Glucuronate transport in via proton symport Desmethylnoralfentanil Glucuronide (AM6 Glucuronide), periplasmatic, no gene assigned.
- Desmethylnoralfentanil (AM6) [cytosol] => Desmethylnoralfentanil (AM6) [periplasm]. beta-glucuronidase reaction product export Desmethylnoralfentanil (AM6), periplasmatic, no gene assigned.
- Desmethylnoralfentanil (AM6) [extracellular space] <=> Desmethylnoralfentanil (AM6) [periplasm]. Desmethylnoralfentanil (AM6) diffusion extracellular to periplasm, no gene assigned.
- Carboxylamiodarone Glucuronide (M19) [extracellular space] <=> Carboxylamiodarone Glucuronide (M19) [periplasm]. Carboxylamiodarone Glucuronide (M19) diffusion extracellular to periplasm, no gene assigned.
- Carboxylamiodarone Glucuronide (M19) [periplasm] + H+ [periplasm] => Carboxylamiodarone Glucuronide (M19) [cytosol] + H+ [cytosol]. Glucuronate transport in via proton symport Carboxylamiodarone Glucuronide (M19), periplasmatic, no gene assigned.
- Carboxylamiodarone (M12) [cytosol] => Carboxylamiodarone (M12) [periplasm]. beta-glucuronidase reaction product export Carboxylamiodarone (M12), periplasmatic, no gene assigned.
- Carboxylamiodarone (M12) [extracellular space] <=> Carboxylamiodarone (M12) [periplasm]. Carboxylamiodarone (M12) diffusion extracellular to periplasm, no gene assigned.
- Amiodarone Glucuronide (M16) [extracellular space] <=> Amiodarone Glucuronide (M16) [periplasm]. Amiodarone Glucuronide (M16) diffusion extracellular to periplasm, no gene assigned.
- Amiodarone Glucuronide (M16) [periplasm] + H+ [periplasm] => Amiodarone Glucuronide (M16) [cytosol] + H+ [cytosol]. Glucuronate transport in via proton symport Amiodarone Glucuronide (M16), periplasmatic, no gene assigned.
- Amiodarone [cytosol] => Amiodarone [periplasm]. beta-glucuronidase reaction product export Amiodarone, periplasmatic, no gene assigned.
- Amiodarone [extracellular space] <=> Amiodarone [periplasm]. Amiodarone diffusion extracellular to periplasm, no gene assigned.
- Amantadine M6 Glucuronide [extracellular space] <=> Amantadine M6 Glucuronide [periplasm]. Amantadine M6 Glucuronide diffusion extracellular to periplasm, no gene assigned.
- Amantadine M6 Glucuronide [periplasm] + H+ [periplasm] => Amantadine M6 Glucuronide [cytosol] + H+ [cytosol]. Glucuronate transport in via proton symport Amantadine M6 Glucuronide, periplasmatic, no gene assigned.
- Oxidation Product Of M3 M6 [cytosol] => Oxidation Product Of M3 M6 [periplasm]. beta-glucuronidase reaction product export Oxidation Product Of M3 M6, periplasmatic, no gene assigned.
- Oxidation Product Of M3 M6 [extracellular space] <=> Oxidation Product Of M3 M6 [periplasm]. Oxidation Product Of M3 M6 diffusion extracellular to periplasm, no gene assigned.
- 4-Aminobenzoylglycine Glucuronide [extracellular space] <=> 4-Aminobenzoylglycine Glucuronide [periplasm]. 4-Aminobenzoylglycine Glucuronide diffusion extracellular to periplasm, no gene assigned.
- 4-Aminobenzoylglycine Glucuronide [periplasm] + H+ [periplasm] => 4-Aminobenzoylglycine Glucuronide [cytosol] + H+ [cytosol]. Glucuronate transport in via proton symport 4-Aminobenzoylglycine Glucuronide, periplasmatic, no gene assigned.
- 4-Aminobenzoylglycine [cytosol] => 4-Aminobenzoylglycine [periplasm]. beta-glucuronidase reaction product export 4-Aminobenzoylglycine, periplasmatic, no gene assigned.
- 4-Aminobenzoylglycine [extracellular space] <=> 4-Aminobenzoylglycine [periplasm]. 4-Aminobenzoylglycine diffusion extracellular to periplasm, no gene assigned.
- 7-Amino Nitrozepam [extracellular space] <=> 7-Amino Nitrozepam [periplasm]. 7-Amino Nitrozepam diffusion extracellular to periplasm, no gene assigned.
- L-arabinose [extracellular space] <=> L-arabinose [periplasm]. L-arabinose diffusion extracellular to periplasm, no gene assigned.
- L-arabinose [periplasm] + ATP [cytosol] + H2O [cytosol] => ADP [cytosol] + L-arabinose [cytosol] + H+ [cytosol] + phosphate [cytosol]. L-arabinose transport via ABC system, periplasmatic (EC 3.6.3.17), no gene assigned.
- Arbutin [extracellular space] <=> Arbutin [periplasm]. Arbutin diffusion extracellular to periplasm, no gene assigned.
- Arbutin [periplasm] + Phosphoenolpyruvate [cytosol] => Arbutin 6-phosphate [cytosol] + Pyruvate [cytosol]. arbutin transport via PEP:Pyr PTS, periplasmatic, no gene assigned.
- L-arginine [extracellular space] <=> L-arginine [periplasm]. L-arginine diffusion extracellular to periplasm, no gene assigned.
- L-arginine [periplasm] + Ornithine [cytosol] <=> L-arginine [cytosol] + Ornithine [periplasm]. Y+Lat2 Utilized Transport, periplasmatic, no gene assigned.
- ATP [cytosol] + H2O [cytosol] + Ornithine [periplasm] => ADP [cytosol] + H+ [cytosol] + Ornithine [cytosol] + phosphate [cytosol]. ornithine transport via ABC system, periplasmatic (EC 3.6.3.21), no gene assigned.
- Ornithine [cytosol] + Putrescine [periplasm] <=> Ornithine [periplasm] + Putrescine [cytosol]. putrescine/ornithine antiporter, periplasmatic, no gene assigned.
- Ornithine [extracellular space] <=> Ornithine [periplasm]. Ornithine diffusion extracellular to periplasm, no gene assigned.
- Putrescine [cytosol] => Putrescine [periplasm]. putrescine excretion (cytosol to extracellular), periplasmatic, no gene assigned.
- ATP [cytosol] + H2O [cytosol] + Putrescine [periplasm] => ADP [cytosol] + H+ [cytosol] + phosphate [cytosol] + Putrescine [cytosol]. Putrescine-ABC transport, periplasmatic (EC 3.6.3.31), no gene assigned.
- H+ [periplasm] + Putrescine [periplasm] => H+ [cytosol] + Putrescine [cytosol]. putrescine transport in via proton symport, periplasmatic, no gene assigned.
- Putrescine [extracellular space] <=> Putrescine [periplasm]. Putrescine diffusion extracellular to periplasm, no gene assigned.
- L-asparagine [extracellular space] <=> L-asparagine [periplasm]. L-asparagine diffusion extracellular to periplasm, no gene assigned.
- L-asparagine [periplasm] + H+ [periplasm] <=> L-asparagine [cytosol] + H+ [cytosol]. L-asparagine reversible transport via proton symport, periplasmatic, no gene assigned.
- arsenite [extracellular space] <=> arsenite [periplasm]. arsenite diffusion extracellular to periplasm, no gene assigned.
- arsenite [periplasm] <=> arsenite [cytosol]. arsenite transport via diffusion, periplasmatic, no gene assigned.
- arsenate [extracellular space] <=> arsenate [periplasm]. arsenate diffusion extracellular to periplasm, no gene assigned.
- arsenate [periplasm] <=> arsenate [cytosol]. Arsenate transport via permease, periplasmatic, no gene assigned.
- L-aspartate [extracellular space] <=> L-aspartate [periplasm]. L-aspartate diffusion extracellular to periplasm, no gene assigned.
- L-aspartate [periplasm] + ATP [cytosol] + H2O [cytosol] => ADP [cytosol] + L-aspartate [cytosol] + H+ [cytosol] + phosphate [cytosol]. L-aspartate transport via ABC system, periplasmatic (EC 3.6.3.21), no gene assigned.
- L-aspartate [periplasm] + 2 H+ [periplasm] => L-aspartate [cytosol] + 2 H+ [cytosol]. Aspartate transport via proton symport (2 H) irreversible, periplasmatic, no gene assigned.
- L-aspartate [periplasm] + 3 H+ [periplasm] => L-aspartate [cytosol] + 3 H+ [cytosol]. L-asparate transport via proton symport (3 H), periplasmatic, no gene assigned.
- atorvastatin-acid [cytosol] => atorvastatin-acid [periplasm]. beta-glucuronidase reaction product export atorvastatin-acid, periplasmatic, no gene assigned.
- atorvastatin-acid [extracellular space] <=> atorvastatin-acid [periplasm]. atorvastatin-acid diffusion extracellular to periplasm, no gene assigned.
- atorvastatin-acyl-glucuronide / G2 [extracellular space] <=> atorvastatin-acyl-glucuronide / G2 [periplasm]. atorvastatin-acyl-glucuronide / G2 diffusion extracellular to periplasm, no gene assigned.
- atorvastatin-acyl-glucuronide / G2 [periplasm] + H+ [periplasm] => atorvastatin-acyl-glucuronide / G2 [cytosol] + H+ [cytosol]. Glucuronate transport in via proton symport atorvastatin-acyl-glucuronide / G2, periplasmatic, no gene assigned.
- atorvastatin-ether-glucuronide -G1 [extracellular space] <=> atorvastatin-ether-glucuronide -G1 [periplasm]. atorvastatin-ether-glucuronide -G1 diffusion extracellular to periplasm, no gene assigned.
- atorvastatin-ether-glucuronide -G1 [periplasm] + H+ [periplasm] => atorvastatin-ether-glucuronide -G1 [cytosol] + H+ [cytosol]. Glucuronate transport in via proton symport atorvastatin-ether-glucuronide -G1, periplasmatic, no gene assigned.
- atorvastatin-lactone-ether-glucuronide / G3 [extracellular space] <=> atorvastatin-lactone-ether-glucuronide / G3 [periplasm]. atorvastatin-lactone-ether-glucuronide / G3 diffusion extracellular to periplasm, no gene assigned.
- atorvastatin-lactone-ether-glucuronide / G3 [periplasm] + H+ [periplasm] => atorvastatin-lactone-ether-glucuronide / G3 [cytosol] + H+ [cytosol]. Glucuronate transport in via proton symport atorvastatin-lactone-ether-glucuronide / G3, periplasmatic, no gene assigned.
- atorvastatin-lactone [cytosol] => atorvastatin-lactone [periplasm]. beta-glucuronidase reaction product export atorvastatin-lactone, periplasmatic, no gene assigned.
- atorvastatin-lactone [extracellular space] <=> atorvastatin-lactone [periplasm]. atorvastatin-lactone diffusion extracellular to periplasm, no gene assigned.
- Bis-(P-Hydroxy-Phenyl)-Pyridyl-2-Methane Glucuronide [extracellular space] <=> Bis-(P-Hydroxy-Phenyl)-Pyridyl-2-Methane Glucuronide [periplasm]. Bis-(P-Hydroxy-Phenyl)-Pyridyl-2-Methane Glucuronide diffusion extracellular to periplasm, no gene assigned.
- Bis-(P-Hydroxy-Phenyl)-Pyridyl-2-Methane Glucuronide [periplasm] + H+ [periplasm] => Bis-(P-Hydroxy-Phenyl)-Pyridyl-2-Methane Glucuronide [cytosol] + H+ [cytosol]. Glucuronate transport in via proton symport Bis-(P-Hydroxy-Phenyl)-Pyridyl-2-Methane Glucuronide, periplasmatic, no gene assigned.
- (Bis-(P-Hydroxyphenyl)-Pyridyl-2-Methane [cytosol] => (Bis-(P-Hydroxyphenyl)-Pyridyl-2-Methane [periplasm]. beta-glucuronidase reaction product export (Bis-(P-Hydroxyphenyl)-Pyridyl-2-Methane, periplasmatic, no gene assigned.
- (Bis-(P-Hydroxyphenyl)-Pyridyl-2-Methane [extracellular space] <=> (Bis-(P-Hydroxyphenyl)-Pyridyl-2-Methane [periplasm]. (Bis-(P-Hydroxyphenyl)-Pyridyl-2-Methane diffusion extracellular to periplasm, no gene assigned.
- BILR 355 [cytosol] => BILR 355 [periplasm]. beta-glucuronidase reaction product export BILR 355, periplasmatic, no gene assigned.
- BILR 355 [extracellular space] <=> BILR 355 [periplasm]. BILR 355 diffusion extracellular to periplasm, no gene assigned.
- BILR M10 [extracellular space] <=> BILR M10 [periplasm]. BILR M10 diffusion extracellular to periplasm, no gene assigned.
- BILR M10 [periplasm] + H+ [periplasm] => BILR M10 [cytosol] + H+ [cytosol]. Glucuronate transport in via proton symport BILR M10, periplasmatic, no gene assigned.
- BILR M12 [extracellular space] <=> BILR M12 [periplasm]. BILR M12 diffusion extracellular to periplasm, no gene assigned.
- BILR M12 [periplasm] + H+ [periplasm] => BILR M12 [cytosol] + H+ [cytosol]. Glucuronate transport in via proton symport BILR M12, periplasmatic, no gene assigned.
- BILR M14 [cytosol] => BILR M14 [periplasm]. beta-glucuronidase reaction product export BILR M14, periplasmatic, no gene assigned.
- BILR M14 [extracellular space] <=> BILR M14 [periplasm]. BILR M14 diffusion extracellular to periplasm, no gene assigned.
- BILR M15 [extracellular space] <=> BILR M15 [periplasm]. BILR M15 diffusion extracellular to periplasm, no gene assigned.
- BILR M15 [periplasm] + H+ [periplasm] => BILR M15 [cytosol] + H+ [cytosol]. Glucuronate transport in via proton symport BILR M15, periplasmatic, no gene assigned.
- BILR M16 [extracellular space] <=> BILR M16 [periplasm]. BILR M16 diffusion extracellular to periplasm, no gene assigned.
- BILR M16 [periplasm] + H+ [periplasm] => BILR M16 [cytosol] + H+ [cytosol]. Glucuronate transport in via proton symport BILR M16, periplasmatic, no gene assigned.
- BILR M7 [cytosol] => BILR M7 [periplasm]. beta-glucuronidase reaction product export BILR M7, periplasmatic, no gene assigned.
- BILR M7 [extracellular space] <=> BILR M7 [periplasm]. BILR M7 diffusion extracellular to periplasm, no gene assigned.
- Bosentan Glucuronide [extracellular space] <=> Bosentan Glucuronide [periplasm]. Bosentan Glucuronide diffusion extracellular to periplasm, no gene assigned.
- Bosentan Glucuronide [periplasm] + H+ [periplasm] => Bosentan Glucuronide [cytosol] + H+ [cytosol]. Glucuronate transport in via proton symport Bosentan Glucuronide, periplasmatic, no gene assigned.
- Bosentan [cytosol] => Bosentan [periplasm]. beta-glucuronidase reaction product export Bosentan, periplasmatic, no gene assigned.
- Bosentan [extracellular space] <=> Bosentan [periplasm]. Bosentan diffusion extracellular to periplasm, no gene assigned.
- Biotin [extracellular space] <=> Biotin [periplasm]. Biotin diffusion extracellular to periplasm, no gene assigned.
- Biotin [periplasm] <=> Biotin [cytosol]. Biotin uptake via permease (reversible), periplasmatic, no gene assigned.
- butanesulfonate [extracellular space] <=> butanesulfonate [periplasm]. butanesulfonate diffusion extracellular to periplasm, no gene assigned.
- ATP [cytosol] + butanesulfonate [periplasm] + H2O [cytosol] => ADP [cytosol] + butanesulfonate [cytosol] + H+ [cytosol] + phosphate [cytosol]. butanesulfonate transport via ABC system, periplasmatic, no gene assigned.
- Butyrate [extracellular space] <=> Butyrate [periplasm]. butyrate diffusion extracellular to periplasm, no gene assigned.
- Butyrate [periplasm] + H+ [periplasm] <=> Butyrate [cytosol] + H+ [cytosol]. Butyrate Transport via Proton Symport, Reversible, periplasmatic, no gene assigned.
- Benzamide [periplasm] + H+ [periplasm] <=> Benzamide [cytosol] + H+ [cytosol]. Benzamide transport via proton symport, periplasm, no gene assigned.
- Benzoic Acid Glucuronide [extracellular space] <=> Benzoic Acid Glucuronide [periplasm]. Benzoic Acid Glucuronide diffusion extracellular to periplasm, no gene assigned.
- Benzoic Acid Glucuronide [periplasm] + H+ [periplasm] => Benzoic Acid Glucuronide [cytosol] + H+ [cytosol]. Glucuronate transport in via proton symport Benzoic Acid Glucuronide, periplasmatic, no gene assigned.
- benzoate [cytosol] => benzoate [periplasm]. beta-glucuronidase reaction product export Benzoate, periplasmatic, no gene assigned.
- benzoate [extracellular space] <=> benzoate [periplasm]. benzoate diffusion extracellular to periplasm, no gene assigned.
- chenodeoxycholate [extracellular space] <=> chenodeoxycholate [periplasm]. chenodeoxycholate diffusion extracellular to periplasm, no gene assigned.
- chenodeoxycholate [periplasm] + H+ [periplasm] <=> chenodeoxycholate [cytosol] + H+ [cytosol]. Bile acid transport, chenodeoxycholate, periplasmatic, no gene assigned.
- calcium(2+) [extracellular space] <=> calcium(2+) [periplasm]. calcium(2+) diffusion extracellular to periplasm (EC 3.6.3.8), no gene assigned.
- calcium(2+) [periplasm] + H+ [cytosol] => calcium(2+) [cytosol] + H+ [periplasm]. Calcium transport via proton antiport, irreversible, periplasmatic, no gene assigned.
- S-carboxy ibuprofen glucuronide [extracellular space] <=> S-carboxy ibuprofen glucuronide [periplasm]. S-carboxy ibuprofen glucuronide diffusion extracellular to periplasm, no gene assigned.
- S-carboxy ibuprofen glucuronide [periplasm] + H+ [periplasm] => S-carboxy ibuprofen glucuronide [cytosol] + H+ [cytosol]. Glucuronate transport in via proton symport (in),S-carboxy ibuprofen glucuronide, periplasmatic, no gene assigned.
- S-carboxy ibuprofen [cytosol] => S-carboxy ibuprofen [periplasm]. beta-glucuronidase reaction product export,S-carboxy ibuprofen, periplasmatic, no gene assigned.
- S-carboxy ibuprofen [extracellular space] <=> S-carboxy ibuprofen [periplasm]. S-carboxy ibuprofen diffusion extracellular to periplasm, no gene assigned.
- Cob(I)alamin [extracellular space] <=> Cob(I)alamin [periplasm]. Cob(I)alamin diffusion extracellular to periplasm, no gene assigned.
- ATP [cytosol] + Cob(I)alamin [periplasm] + H2O [cytosol] => ADP [cytosol] + Cob(I)alamin [cytosol] + H+ [cytosol] + phosphate [cytosol]. Cob(1)alamin transport via ABC system, periplasmatic (EC 3.6.3.33), no gene assigned.
- Cob(I)alamin [cytosol] => Cob(I)alamin [periplasm]. Cobalamin secretion, periplasmatic, no gene assigned.
- Cob(II)alamin [extracellular space] <=> Cob(II)alamin [periplasm]. Cob(II)alamin diffusion extracellular to periplasm, no gene assigned.
- ATP [cytosol] + Cob(II)alamin [periplasm] + H2O [cytosol] => ADP [cytosol] + Cob(II)alamin [cytosol] + H+ [cytosol] + phosphate [cytosol]. Cob(II)alamin transport via ABC system, periplasmatic, no gene assigned.
- Carbamazepine Glucuronide [extracellular space] <=> Carbamazepine Glucuronide [periplasm]. Carbamazepine Glucuronide diffusion extracellular to periplasm, no gene assigned.
- Carbamazepine Glucuronide [periplasm] + H+ [periplasm] => Carbamazepine Glucuronide [cytosol] + H+ [cytosol]. Glucuronate transport in via proton symport Carbamazepine Glucuronide, periplasmatic, no gene assigned.
- Carbamazepine [cytosol] => Carbamazepine [periplasm]. beta-glucuronidase reaction product export Carbamazepine, periplasmatic, no gene assigned.
- Carbamazepine [extracellular space] <=> Carbamazepine [periplasm]. Carbamazepine diffusion extracellular to periplasm, no gene assigned.
- ATP [cytosol] + Cadmium [cytosol] + H2O [cytosol] => ADP [cytosol] + Cadmium [periplasm] + H+ [cytosol] + phosphate [cytosol]. cadmium transport out via ABC system, periplasmatic, no gene assigned.
- Cadmium [extracellular space] <=> Cadmium [periplasm]. Cadmium diffusion extracellular to periplasm, no gene assigned.
- CD6168 Glucuronide [extracellular space] <=> CD6168 Glucuronide [periplasm]. CD6168 Glucuronide diffusion extracellular to periplasm, no gene assigned.
- CD6168 Glucuronide [periplasm] + H+ [periplasm] => CD6168 Glucuronide [cytosol] + H+ [cytosol]. Glucuronate transport in via proton symport CD6168 Glucuronide, periplasmatic, no gene assigned.
- CD6168 [cytosol] => CD6168 [periplasm]. beta-glucuronidase reaction product export CD6168, periplasmatic, no gene assigned.
- CD6168 [extracellular space] <=> CD6168 [periplasm]. CD6168 diffusion extracellular to periplasm, no gene assigned.
- L-cysteinylglycine [extracellular space] <=> L-cysteinylglycine [periplasm]. L-cysteinylglycine diffusion extracellular to periplasm, no gene assigned.
- ATP [cytosol] + L-cysteinylglycine [periplasm] + H2O [cytosol] => ADP [cytosol] + L-cysteinylglycine [cytosol] + H+ [cytosol] + phosphate [cytosol]. L-cysteinylglycine transport via ABC system, periplasmatic, no gene assigned.
- Chloramphenicol 3-Glucuronide [extracellular space] <=> Chloramphenicol 3-Glucuronide [periplasm]. Chloramphenicol 3-Glucuronide diffusion extracellular to periplasm, no gene assigned.
- Chloramphenicol 3-Glucuronide [periplasm] + H+ [periplasm] => Chloramphenicol 3-Glucuronide [cytosol] + H+ [cytosol]. Glucuronate transport in via proton symport Chloramphenicol 3-Glucuronide, periplasmatic, no gene assigned.
- Chloramphenicol [cytosol] => Chloramphenicol [periplasm]. beta-glucuronidase reaction product export Chloramphenicol, periplasmatic, no gene assigned.
- Chloramphenicol [extracellular space] <=> Chloramphenicol [periplasm]. Chloramphenicol diffusion extracellular to periplasm, no gene assigned.
- Cholate [extracellular space] <=> Cholate [periplasm]. Cholate diffusion extracellular to periplasm, no gene assigned.
- Cholate [periplasm] + H+ [periplasm] <=> Cholate [cytosol] + H+ [cytosol]. Bile acid transport, cholate, periplasmatic, no gene assigned.
- Choline [extracellular space] <=> Choline [periplasm]. Choline diffusion extracellular to periplasm, no gene assigned.
- Choline [periplasm] + H+ [periplasm] <=> Choline [cytosol] + H+ [cytosol]. choline transport via proton symport, reversible, periplasmatic, no gene assigned.
- Citrate [extracellular space] <=> Citrate [periplasm]. Citrate diffusion extracellular to periplasm, no gene assigned.
- Citrate [periplasm] + Succinate [cytosol] <=> Citrate [cytosol] + Succinate [periplasm]. Citrate transport via succinate antiport, periplasmatic, no gene assigned.
- 2 H+ [periplasm] + Succinate [periplasm] => 2 H+ [cytosol] + Succinate [cytosol]. succinate transport via proton symport (2 H), periplasmatic, no gene assigned.
- Succinate [cytosol] <=> Succinate [periplasm]. Succinate transport via diffusion, periplasmatic, no gene assigned.
- 3 H+ [periplasm] + Succinate [periplasm] => 3 H+ [cytosol] + Succinate [cytosol]. Succintate transport via proton symport (3 H), periplasmatic, no gene assigned.
- Succinate [extracellular space] <=> Succinate [periplasm]. Succinate diffusion extracellular to periplasm, no gene assigned.
- Carboxycelecoxib Glucuronide [extracellular space] <=> Carboxycelecoxib Glucuronide [periplasm]. Carboxycelecoxib Glucuronide diffusion extracellular to periplasm, no gene assigned.
- Carboxycelecoxib Glucuronide [periplasm] + H+ [periplasm] => Carboxycelecoxib Glucuronide [cytosol] + H+ [cytosol]. Glucuronate transport in via proton symport Carboxycelecoxib Glucuronide, periplasmatic, no gene assigned.
- Carboxycelecoxib [cytosol] => Carboxycelecoxib [periplasm]. beta-glucuronidase reaction product export Carboxycelecoxib, periplasmatic, no gene assigned.
- Carboxycelecoxib [extracellular space] <=> Carboxycelecoxib [periplasm]. Carboxycelecoxib diffusion extracellular to periplasm, no gene assigned.
- Celecoxib Glucuronide [extracellular space] <=> Celecoxib Glucuronide [periplasm]. Celecoxib Glucuronide diffusion extracellular to periplasm, no gene assigned.
- Celecoxib Glucuronide [periplasm] + H+ [periplasm] => Celecoxib Glucuronide [cytosol] + H+ [cytosol]. Glucuronate transport in via proton symport Celecoxib Glucuronide, periplasmatic, no gene assigned.
- Celecoxib [cytosol] => Celecoxib [periplasm]. beta-glucuronidase reaction product export Celecoxib, periplasmatic, no gene assigned.
- Celecoxib [extracellular space] <=> Celecoxib [periplasm]. Celecoxib diffusion extracellular to periplasm, no gene assigned.
- Clopidogrel Carboxylic Acid [cytosol] => Clopidogrel Carboxylic Acid [periplasm]. beta-glucuronidase reaction product export Clopidogrel Carboxylic Acid, periplasmatic, no gene assigned.
- Clopidogrel Carboxylic Acid [extracellular space] <=> Clopidogrel Carboxylic Acid [periplasm]. Clopidogrel Carboxylic Acid diffusion extracellular to periplasm, no gene assigned.
- Clopidogrel Acyl-Beta-D-Glucuronide [extracellular space] <=> Clopidogrel Acyl-Beta-D-Glucuronide [periplasm]. Clopidogrel Acyl-Beta-D-Glucuronide diffusion extracellular to periplasm, no gene assigned.
- Clopidogrel Acyl-Beta-D-Glucuronide [periplasm] + H+ [periplasm] => Clopidogrel Acyl-Beta-D-Glucuronide [cytosol] + H+ [cytosol]. Glucuronate transport in via proton symport Clopidogrel Acyl-Beta-D-Glucuronide, periplasmatic, no gene assigned.
- Chloride [extracellular space] <=> Chloride [periplasm]. Chloride diffusion extracellular to periplasm, no gene assigned.
- Chloride [periplasm] <=> Chloride [cytosol]. Major Facilitator(MFS) TCDB:2.A.1.14.6, periplasmatic, no gene assigned.
- CO2 [extracellular space] <=> CO2 [periplasm]. carbon dioxide diffusion extracellular to periplasm, no gene assigned.
- CO2 [periplasm] <=> CO2 [cytosol]. CO2 Transporter via Diffusion, periplasmatic, no gene assigned.
- Co2+ [extracellular space] <=> Co2+ [periplasm]. Co2+ diffusion extracellular to periplasm, no gene assigned.
- Co2+ [cytosol] <=> Co2+ [periplasm]. cobalt transport in/out via permease (no H+), periplasmatic, no gene assigned.
- L-Carnitine [extracellular space] <=> L-Carnitine [periplasm]. L-Carnitine diffusion extracellular to periplasm, no gene assigned.
- L-Carnitine [periplasm] + gamma-butyrobetaine [cytosol] <=> L-Carnitine [cytosol] + gamma-butyrobetaine [periplasm]. Carnitine/butyrobetaine antiporter, periplasmatic, no gene assigned.
- gamma-butyrobetaine [extracellular space] <=> gamma-butyrobetaine [periplasm]. gamma-butyrobetaine diffusion extracellular to periplasm, no gene assigned.
- cerivastatin-M1 [cytosol] => cerivastatin-M1 [periplasm]. beta-glucuronidase reaction product export cerivastatin-M1, periplasmatic, no gene assigned.
- cerivastatin-M1 [extracellular space] <=> cerivastatin-M1 [periplasm]. cerivastatin-M1 diffusion extracellular to periplasm, no gene assigned.
- cerivastatin-M23 [cytosol] => cerivastatin-M23 [periplasm]. beta-glucuronidase reaction product export cerivastatin-M23, periplasmatic, no gene assigned.
- cerivastatin-M23 [extracellular space] <=> cerivastatin-M23 [periplasm]. cerivastatin-M23 diffusion extracellular to periplasm, no gene assigned.

Subsystem: Transport, periplasmatic